One subsystem of Path2Models BMID000000141872, a genome-scale metabolic model of Burkholderia sp. YI23: 1 reaction and 4 genes.
The model assigns no subsystems; reactions are grouped by the KEGG pathway of their KEGG reaction, so a group may be only a fragment of its pathway. Arrows are two-way because the pipeline did not curate directions.

1. Acetyl-CoA:carbon-dioxide ligase (ADP-forming), EC 6.4.1.2
   H(+) + malonyl-CoA(5-) + ADP + phosphate <=> acetyl-CoA(4-) + ATP + bicarbonate  (intracellular)
   Genes: BYI23_A017320 or BYI23_A022400 or BYI23_A022410 or BYI23_B011690
   KEGG R00742

Subsystem: Tetracycline biosynthesis